AGORA2 Escherichia coli P0302293 10: Pentose and glucuronate interconversions
Organism: Escherichia coli P0302293 10
16 reactions and 15 genes.

- D-ribulose 5-phosphate(2-) <-> D-Arabinose 5-phosphate in the cytosol. arabinose-5-phosphate isomerase (EC 5.3.1.13), encoded by ECP030229310_RS19980.
- D-Altronate -> 2-Dehydro-3-deoxy-D-gluconate + H2O in the cytosol. altronate hydrolase (EC 4.2.1.7), encoded by ECP030229310_RS19425.
- 2-Dehydro-3-deoxy-D-gluconate + ATP -> 2-Dehydro-3-deoxy-D-gluconate 6-phosphate + ADP + H+ in the cytosol. 2-dehydro-3-deoxygluconokinase (EC 2.7.1.178, 2.7.1.45), encoded by ECP030229310_RS21365.
- L-arabinose <-> L-Ribulose in the cytosol. L-arabinose isomerase (EC 5.3.1.4), encoded by ECP030229310_RS03000.
- D-glucuronate <-> D-Fructuronate in the cytosol. glucuronate isomerase (D-glucuronate) (EC 5.3.1.12), encoded by ECP030229310_RS19430.
- D-Mannonate + NAD+ <-> D-Fructuronate + H+ + NADH in the cytosol. Mannonate oxidoreductase (EC 1.1.1.57), encoded by ECP030229310_RS25775 or ECP030229310_RS11450.
- D-Galacturonate <-> D-Tagaturonate in the cytosol. glucuronate isomerase (D-galacturonate) (EC 5.3.1.12), encoded by ECP030229310_RS19430.
- D-Altronate + NAD+ <-> H+ + NADH + D-Tagaturonate in the cytosol. tagaturonate reductase (EC 1.1.1.58), encoded by ECP030229310_RS11290.
- 3-keto-L-gulonate-6-phosphate + H+ -> CO2 + L-Xylulose 5-phosphate in the cytosol. 3-keto-L-gulonate 6-phosphate decarboxylase (EC 4.1.1.85), encoded by ECP030229310_RS24935.
- L-Ribulose 5-phosphate <-> L-Xylulose 5-phosphate in the cytosol. L-ribulose-5-phosphate 3-epimerase (EC 5.1.3.22, 5.-.-.-), encoded by 1116079.3.3917_38.peg.
- D-Mannonate -> 2-Dehydro-3-deoxy-D-gluconate + H2O in the cytosol. D-mannonate hydrolyase (EC 4.2.1.8), encoded by ECP030229310_RS25770.
- L-Ribulose 5-phosphate <-> D-xylulose 5-phosphate(2-) in the cytosol. L-ribulose-phosphate 4-epimerase (EC 5.1.3.4), encoded by ECP030229310_RS02995.
- ATP + L-xylulose <-> ADP + H+ + L-Xylulose 1-phosphate in the cytosol. Rhamnulokinase (EC 2.7.1.5), encoded by ECP030229310_RS23450.
- aldehydo-D-xylose <-> D-xylulose in the cytosol. xylose isomerase (EC 5.3.1.5), encoded by ECP030229310_RS21585.
- 3-dehydro-L-gulonate + NADP+ <-> (4R,5S)-4,5,6-trihydroxy-2,3-dioxohexanoate + H+ + NADPH in the cytosol. 3-Dehydro-L-gulonate:NAD+ 2-oxidoreductase (EC 1.1.1.130), encoded by ECP030229310_RS21640.
- (4R,5S)-4,5,6-trihydroxy-2,3-dioxohexanoate + H+ + NADH -> 3-dehydro-L-gulonate + NAD+ in the cytosol. 2,3 dioxo-L-gulonate reductase (EC 1.1.1.-), encoded by ECP030229310_RS21640.

Genes: ECP030229310_RS21640, ECP030229310_RS19980, ECP030229310_RS19425, ECP030229310_RS03000, ECP030229310_RS21365, ECP030229310_RS19430, ECP030229310_RS24935, ECP030229310_RS25775, ECP030229310_RS11450, ECP030229310_RS25770, 1116079.3.3917_38.peg, ECP030229310_RS02995, ECP030229310_RS23450, ECP030229310_RS11290, ECP030229310_RS21585